B_crossotus (behzadk/ParaGEM): Glutamate metabolism
Organism: an organism or community that the file does not name
3 reactions and 5 genes.
The model file names no subsystems; reactions are grouped by the subsystem or pathway that their identifiers have in BiGG, VMH, KEGG or MetaCyc, so a group may be only a fragment of its pathway.

- ATP + L-Glutamate + Ammonium → ADP + L-Glutamine + H+ + Phosphate in the cytosol. Glutamine synthetase (EC 6.3.1.2), encoded by EFF67566_1 or EFF68779_1.
- 2-Oxoglutarate + L-Glutamine + H+ + NADPH → 2 L-Glutamate + NADP+ in the cytosol. Glutamate synthase (NADPH) (EC 1.4.1.13), encoded by EFF67770_1 and EFF67771_1.
- L-Glutamate + H2O + NADP+ ⇌ 2-Oxoglutarate + H+ + NADPH + Ammonium in the cytosol. Glutamate dehydrogenase (NADP) (EC 1.4.1.4), encoded by EFF68264_1.